miBC2022_Adlercreutzia_agrestimuris_DSM109821-draft (thh32/MiMiC2), a genome-scale metabolic model of an organism or community that the file does not name: subsystems with one or two reactions (part 1 of 4)

glycolate and glyoxylate degradation I
1. glyoxylate carboxy-lyase (dimerizing; tartronate-semialdehyde-forming) (rxn00010_c0), EC 4.1.1.47
   H+ + 2 Glyoxalate => CO2 + Tartronate semialdehyde  (cytosol)
   Genes: NODE_3_length_287758_cov_510.490171_246090_244387

pyruvate fermentation to acetoin III
1. pyruvate:thiamin diphosphate acetaldehydetransferase (decarboxylating) (rxn00011_c0), EC 2.2.1.6, 4.1.3.18
   Pyruvate + H+ + TPP => CO2 + 2-Hydroxyethyl-ThPP  (cytosol)
   Genes: NODE_3_length_287758_cov_510.490171_246096_244408

L-methionine degradation III
1. pyruvate:thiamin diphosphate acetaldehydetransferase (decarboxylating) (rxn00011_c0), EC 2.2.1.6, 4.1.3.18
   Pyruvate + H+ + TPP => CO2 + 2-Hydroxyethyl-ThPP  (cytosol)
   Genes: NODE_3_length_287758_cov_510.490171_246096_244408

pyruvate fermentation to ethanol II
1. pyruvate:thiamin diphosphate acetaldehydetransferase (decarboxylating) (rxn00011_c0), EC 2.2.1.6, 4.1.3.18
   Pyruvate + H+ + TPP => CO2 + 2-Hydroxyethyl-ThPP  (cytosol)
   Genes: NODE_3_length_287758_cov_510.490171_246096_244408

pyruvate fermentation to acetate VIII
1. pyruvate:thiamin diphosphate acetaldehydetransferase (decarboxylating) (rxn00011_c0), EC 2.2.1.6, 4.1.3.18
   Pyruvate + H+ + TPP => CO2 + 2-Hydroxyethyl-ThPP  (cytosol)
   Genes: NODE_3_length_287758_cov_510.490171_246096_244408

acetaldehyde biosynthesis II
1. pyruvate:thiamin diphosphate acetaldehydetransferase (decarboxylating) (rxn00011_c0), EC 2.2.1.6, 4.1.3.18
   Pyruvate + H+ + TPP => CO2 + 2-Hydroxyethyl-ThPP  (cytosol)
   Genes: NODE_3_length_287758_cov_510.490171_246096_244408

long chain fatty acid ester synthesis (engineered)
1. pyruvate:thiamin diphosphate acetaldehydetransferase (decarboxylating) (rxn00011_c0), EC 2.2.1.6, 4.1.3.18
   Pyruvate + H+ + TPP => CO2 + 2-Hydroxyethyl-ThPP  (cytosol)
   Genes: NODE_3_length_287758_cov_510.490171_246096_244408

pyruvate decarboxylation to acetyl CoA
1. pyruvate:thiamin diphosphate acetaldehydetransferase (decarboxylating) (rxn00011_c0), EC 2.2.1.6, 4.1.3.18
   Pyruvate + H+ + TPP => CO2 + 2-Hydroxyethyl-ThPP  (cytosol)
   Genes: NODE_3_length_287758_cov_510.490171_246096_244408

alkylnitronates degradation
1. 2-Nitropropane:oxygen 2-oxidoreductase (rxn00019_c0), EC 1.13.12.16, 1.13.11.32
   O2 + 2 2-Nitropropane => 2 H+ + 2 Nitrite + 2 Acetone  (cytosol)
   Genes: NODE_3_length_287758_cov_510.490171_33633_34535

arsenic detoxification (yeast)
1. ATP phosphohydrolase (protein-secreting) (rxn00062_c0), EC 7.6.2.2, 3.6.3.44
   H2O + ATP => H+ + ADP + Phosphate  (cytosol)
   Genes: (NODE_1_length_816679_cov_539.332728_484249_485409 and NODE_1_length_816679_cov_539.332728_329352_330095 and (NODE_1_length_816679_cov_539.332728_147968_146169 or NODE_1_length_816679_cov_539.332728_520717_521466 or NODE_1_length_816679_cov_539.332728_47968_47228 or NODE_2_length_567955_cov_523.335866_520178_521935 or NODE_2_length_567955_cov_523.335866_518546_520090 or NODE_3_length_287758_cov_510.490171_201503_200043 or NODE_3_length_287758_cov_510.490171_186939_188396 or NODE_4_length_266613_cov_517.360375_85583_86503 or NODE_4_length_266613_cov_517.360375_52286_50829 or NODE_4_length_266613_cov_517.360375_169634_168867 or NODE_4_length_266613_cov_517.360375_170632_169898 or NODE_4_length_266613_cov_517.360375_41180_39699) and NODE_3_length_287758_cov_510.490171_235053_232186 and NODE_4_length_266613_cov_517.360375_124976_126526 and NODE_4_length_266613_cov_517.360375_127494_128855 and NODE_4_length_266613_cov_517.360375_126546_127436) or NODE_5_length_122310_cov_510.707076_106621_107301

arsenate detoxification III (mycothiol)
1. ATP phosphohydrolase (protein-secreting) (rxn00062_c0), EC 7.6.2.2, 3.6.3.44
   H2O + ATP => H+ + ADP + Phosphate  (cytosol)
   Genes: (NODE_1_length_816679_cov_539.332728_484249_485409 and NODE_1_length_816679_cov_539.332728_329352_330095 and (NODE_1_length_816679_cov_539.332728_147968_146169 or NODE_1_length_816679_cov_539.332728_520717_521466 or NODE_1_length_816679_cov_539.332728_47968_47228 or NODE_2_length_567955_cov_523.335866_520178_521935 or NODE_2_length_567955_cov_523.335866_518546_520090 or NODE_3_length_287758_cov_510.490171_201503_200043 or NODE_3_length_287758_cov_510.490171_186939_188396 or NODE_4_length_266613_cov_517.360375_85583_86503 or NODE_4_length_266613_cov_517.360375_52286_50829 or NODE_4_length_266613_cov_517.360375_169634_168867 or NODE_4_length_266613_cov_517.360375_170632_169898 or NODE_4_length_266613_cov_517.360375_41180_39699) and NODE_3_length_287758_cov_510.490171_235053_232186 and NODE_4_length_266613_cov_517.360375_124976_126526 and NODE_4_length_266613_cov_517.360375_127494_128855 and NODE_4_length_266613_cov_517.360375_126546_127436) or NODE_5_length_122310_cov_510.707076_106621_107301

oleandomycin activation/inactivation
1. ATP phosphohydrolase (protein-secreting) (rxn00062_c0), EC 7.6.2.2, 3.6.3.44
   H2O + ATP => H+ + ADP + Phosphate  (cytosol)
   Genes: (NODE_1_length_816679_cov_539.332728_484249_485409 and NODE_1_length_816679_cov_539.332728_329352_330095 and (NODE_1_length_816679_cov_539.332728_147968_146169 or NODE_1_length_816679_cov_539.332728_520717_521466 or NODE_1_length_816679_cov_539.332728_47968_47228 or NODE_2_length_567955_cov_523.335866_520178_521935 or NODE_2_length_567955_cov_523.335866_518546_520090 or NODE_3_length_287758_cov_510.490171_201503_200043 or NODE_3_length_287758_cov_510.490171_186939_188396 or NODE_4_length_266613_cov_517.360375_85583_86503 or NODE_4_length_266613_cov_517.360375_52286_50829 or NODE_4_length_266613_cov_517.360375_169634_168867 or NODE_4_length_266613_cov_517.360375_170632_169898 or NODE_4_length_266613_cov_517.360375_41180_39699) and NODE_3_length_287758_cov_510.490171_235053_232186 and NODE_4_length_266613_cov_517.360375_124976_126526 and NODE_4_length_266613_cov_517.360375_127494_128855 and NODE_4_length_266613_cov_517.360375_126546_127436) or NODE_5_length_122310_cov_510.707076_106621_107301
2. xenobiotic-transporting ATPase (rxn05641_c0), EC 7.6.2.2, 3.6.3.44
   H2O [cytosol] + ATP [cytosol] + Puromycin [cytosol] => H+ [cytosol] + ADP [cytosol] + Phosphate [cytosol] + Puromycin [extracellular space]
   Genes: (NODE_2_length_567955_cov_523.335866_520178_521935 or NODE_2_length_567955_cov_523.335866_518546_520090 or NODE_3_length_287758_cov_510.490171_201503_200043 or NODE_4_length_266613_cov_517.360375_52286_50829) and NODE_3_length_287758_cov_510.490171_235053_232186

pyrimidine deoxyribonucleotides de novo biosynthesis IV
1. ATP phosphohydrolase (protein-secreting) (rxn00062_c0), EC 7.6.2.2, 3.6.3.44
   H2O + ATP => H+ + ADP + Phosphate  (cytosol)
   Genes: (NODE_1_length_816679_cov_539.332728_484249_485409 and NODE_1_length_816679_cov_539.332728_329352_330095 and (NODE_1_length_816679_cov_539.332728_147968_146169 or NODE_1_length_816679_cov_539.332728_520717_521466 or NODE_1_length_816679_cov_539.332728_47968_47228 or NODE_2_length_567955_cov_523.335866_520178_521935 or NODE_2_length_567955_cov_523.335866_518546_520090 or NODE_3_length_287758_cov_510.490171_201503_200043 or NODE_3_length_287758_cov_510.490171_186939_188396 or NODE_4_length_266613_cov_517.360375_85583_86503 or NODE_4_length_266613_cov_517.360375_52286_50829 or NODE_4_length_266613_cov_517.360375_169634_168867 or NODE_4_length_266613_cov_517.360375_170632_169898 or NODE_4_length_266613_cov_517.360375_41180_39699) and NODE_3_length_287758_cov_510.490171_235053_232186 and NODE_4_length_266613_cov_517.360375_124976_126526 and NODE_4_length_266613_cov_517.360375_127494_128855 and NODE_4_length_266613_cov_517.360375_126546_127436) or NODE_5_length_122310_cov_510.707076_106621_107301

arsenate detoxification II
1. ATP phosphohydrolase (protein-secreting) (rxn00062_c0), EC 7.6.2.2, 3.6.3.44
   H2O + ATP => H+ + ADP + Phosphate  (cytosol)
   Genes: (NODE_1_length_816679_cov_539.332728_484249_485409 and NODE_1_length_816679_cov_539.332728_329352_330095 and (NODE_1_length_816679_cov_539.332728_147968_146169 or NODE_1_length_816679_cov_539.332728_520717_521466 or NODE_1_length_816679_cov_539.332728_47968_47228 or NODE_2_length_567955_cov_523.335866_520178_521935 or NODE_2_length_567955_cov_523.335866_518546_520090 or NODE_3_length_287758_cov_510.490171_201503_200043 or NODE_3_length_287758_cov_510.490171_186939_188396 or NODE_4_length_266613_cov_517.360375_85583_86503 or NODE_4_length_266613_cov_517.360375_52286_50829 or NODE_4_length_266613_cov_517.360375_169634_168867 or NODE_4_length_266613_cov_517.360375_170632_169898 or NODE_4_length_266613_cov_517.360375_41180_39699) and NODE_3_length_287758_cov_510.490171_235053_232186 and NODE_4_length_266613_cov_517.360375_124976_126526 and NODE_4_length_266613_cov_517.360375_127494_128855 and NODE_4_length_266613_cov_517.360375_126546_127436) or NODE_5_length_122310_cov_510.707076_106621_107301

molybdenum cofactor biosynthesis
1. ATP phosphohydrolase (protein-secreting) (rxn00062_c0), EC 7.6.2.2, 3.6.3.44
   H2O + ATP => H+ + ADP + Phosphate  (cytosol)
   Genes: (NODE_1_length_816679_cov_539.332728_484249_485409 and NODE_1_length_816679_cov_539.332728_329352_330095 and (NODE_1_length_816679_cov_539.332728_147968_146169 or NODE_1_length_816679_cov_539.332728_520717_521466 or NODE_1_length_816679_cov_539.332728_47968_47228 or NODE_2_length_567955_cov_523.335866_520178_521935 or NODE_2_length_567955_cov_523.335866_518546_520090 or NODE_3_length_287758_cov_510.490171_201503_200043 or NODE_3_length_287758_cov_510.490171_186939_188396 or NODE_4_length_266613_cov_517.360375_85583_86503 or NODE_4_length_266613_cov_517.360375_52286_50829 or NODE_4_length_266613_cov_517.360375_169634_168867 or NODE_4_length_266613_cov_517.360375_170632_169898 or NODE_4_length_266613_cov_517.360375_41180_39699) and NODE_3_length_287758_cov_510.490171_235053_232186 and NODE_4_length_266613_cov_517.360375_124976_126526 and NODE_4_length_266613_cov_517.360375_127494_128855 and NODE_4_length_266613_cov_517.360375_126546_127436) or NODE_5_length_122310_cov_510.707076_106621_107301

PI-ABC-TRANS
1. ATP phosphohydrolase (protein-secreting) (rxn00062_c0), EC 7.6.2.2, 3.6.3.44
   H2O + ATP => H+ + ADP + Phosphate  (cytosol)
   Genes: (NODE_1_length_816679_cov_539.332728_484249_485409 and NODE_1_length_816679_cov_539.332728_329352_330095 and (NODE_1_length_816679_cov_539.332728_147968_146169 or NODE_1_length_816679_cov_539.332728_520717_521466 or NODE_1_length_816679_cov_539.332728_47968_47228 or NODE_2_length_567955_cov_523.335866_520178_521935 or NODE_2_length_567955_cov_523.335866_518546_520090 or NODE_3_length_287758_cov_510.490171_201503_200043 or NODE_3_length_287758_cov_510.490171_186939_188396 or NODE_4_length_266613_cov_517.360375_85583_86503 or NODE_4_length_266613_cov_517.360375_52286_50829 or NODE_4_length_266613_cov_517.360375_169634_168867 or NODE_4_length_266613_cov_517.360375_170632_169898 or NODE_4_length_266613_cov_517.360375_41180_39699) and NODE_3_length_287758_cov_510.490171_235053_232186 and NODE_4_length_266613_cov_517.360375_124976_126526 and NODE_4_length_266613_cov_517.360375_127494_128855 and NODE_4_length_266613_cov_517.360375_126546_127436) or NODE_5_length_122310_cov_510.707076_106621_107301
2. phosphate-transporting ATPase (rxn05145_c0), EC 7.3.2.1, 3.6.3.27
   H2O [cytosol] + ATP [cytosol] + Phosphate [extracellular space] => H+ [cytosol] + ADP [cytosol] + 2 Phosphate [cytosol]
   Genes: (NODE_1_length_816679_cov_539.332728_329352_330095 and (NODE_1_length_816679_cov_539.332728_47968_47228 or NODE_2_length_567955_cov_523.335866_520169_521881 or NODE_2_length_567955_cov_523.335866_518546_520090 or NODE_3_length_287758_cov_510.490171_201503_200043 or NODE_4_length_266613_cov_517.360375_52340_50838 or NODE_4_length_266613_cov_517.360375_169634_168867 or NODE_4_length_266613_cov_517.360375_170632_169898)) or NODE_5_length_122310_cov_510.707076_6359_5370

EXC-STARCH-N27
1. ATP phosphohydrolase (protein-secreting) (rxn00062_c0), EC 7.6.2.2, 3.6.3.44
   H2O + ATP => H+ + ADP + Phosphate  (cytosol)
   Genes: (NODE_1_length_816679_cov_539.332728_484249_485409 and NODE_1_length_816679_cov_539.332728_329352_330095 and (NODE_1_length_816679_cov_539.332728_147968_146169 or NODE_1_length_816679_cov_539.332728_520717_521466 or NODE_1_length_816679_cov_539.332728_47968_47228 or NODE_2_length_567955_cov_523.335866_520178_521935 or NODE_2_length_567955_cov_523.335866_518546_520090 or NODE_3_length_287758_cov_510.490171_201503_200043 or NODE_3_length_287758_cov_510.490171_186939_188396 or NODE_4_length_266613_cov_517.360375_85583_86503 or NODE_4_length_266613_cov_517.360375_52286_50829 or NODE_4_length_266613_cov_517.360375_169634_168867 or NODE_4_length_266613_cov_517.360375_170632_169898 or NODE_4_length_266613_cov_517.360375_41180_39699) and NODE_3_length_287758_cov_510.490171_235053_232186 and NODE_4_length_266613_cov_517.360375_124976_126526 and NODE_4_length_266613_cov_517.360375_127494_128855 and NODE_4_length_266613_cov_517.360375_126546_127436) or NODE_5_length_122310_cov_510.707076_106621_107301

NA-F0F1ATPSYN
1. ATP phosphohydrolase (protein-secreting) (rxn00062_c0), EC 7.6.2.2, 3.6.3.44
   H2O + ATP => H+ + ADP + Phosphate  (cytosol)
   Genes: (NODE_1_length_816679_cov_539.332728_484249_485409 and NODE_1_length_816679_cov_539.332728_329352_330095 and (NODE_1_length_816679_cov_539.332728_147968_146169 or NODE_1_length_816679_cov_539.332728_520717_521466 or NODE_1_length_816679_cov_539.332728_47968_47228 or NODE_2_length_567955_cov_523.335866_520178_521935 or NODE_2_length_567955_cov_523.335866_518546_520090 or NODE_3_length_287758_cov_510.490171_201503_200043 or NODE_3_length_287758_cov_510.490171_186939_188396 or NODE_4_length_266613_cov_517.360375_85583_86503 or NODE_4_length_266613_cov_517.360375_52286_50829 or NODE_4_length_266613_cov_517.360375_169634_168867 or NODE_4_length_266613_cov_517.360375_170632_169898 or NODE_4_length_266613_cov_517.360375_41180_39699) and NODE_3_length_287758_cov_510.490171_235053_232186 and NODE_4_length_266613_cov_517.360375_124976_126526 and NODE_4_length_266613_cov_517.360375_127494_128855 and NODE_4_length_266613_cov_517.360375_126546_127436) or NODE_5_length_122310_cov_510.707076_106621_107301

L-glutamate biosynthesis IV
1. L-glutamate:NAD+ oxidoreductase (transaminating) (rxn00069_c0), EC 1.4.1.14
   NAD + 2 L-Glutamate <=> H+ + NADH + 2-Oxoglutarate + L-Glutamine  (cytosol)
   Genes: NODE_1_length_816679_cov_539.332728_157559_156081 or NODE_2_length_567955_cov_523.335866_262694_264352

NAD salvage pathway III (to nicotinamide riboside)
1. NAD+ phosphohydrolase (rxn00076_c0), EC 3.6.1.23, 3.6.1.9, 3.6.1.19
   H2O + NAD => 2 H+ + AMP + Nicotinamide ribonucleotide  (cytosol)
   Genes: NODE_1_length_816679_cov_539.332728_216313_215471
2. Deamino-NAD+ nucleotidohydrolase (rxn02154_c0), EC 3.6.1.23, 3.6.1.9, 3.6.1.19
   H2O + Deamido-NAD => 2 H+ + AMP + Nicotinate ribonucleotide  (cytosol)
   Genes: NODE_1_length_816679_cov_539.332728_216313_215471

NAD salvage pathway II (PNC IV cycle)
1. NAD+ phosphohydrolase (rxn00076_c0), EC 3.6.1.23, 3.6.1.9, 3.6.1.19
   H2O + NAD => 2 H+ + AMP + Nicotinamide ribonucleotide  (cytosol)
   Genes: NODE_1_length_816679_cov_539.332728_216313_215471
2. Deamino-NAD+ nucleotidohydrolase (rxn02154_c0), EC 3.6.1.23, 3.6.1.9, 3.6.1.19
   H2O + Deamido-NAD => 2 H+ + AMP + Nicotinate ribonucleotide  (cytosol)
   Genes: NODE_1_length_816679_cov_539.332728_216313_215471

mitochondrial NADPH production (yeast)
1. ATP:NADH 2'-phosphotransferase (rxn00078_c0), EC 2.7.1.86, 2.7.1.96
   ATP + NADH => H+ + ADP + NADPH  (cytosol)
   Genes: NODE_3_length_287758_cov_510.490171_50051_49146
2. NADH:ubiquinone oxidoreductase (rxn06108_c0), EC 7.1.1.2, 1.6.5.3
   H+ + NADH + Q => NAD + QH2  (cytosol)
   Genes: NODE_2_length_567955_cov_523.335866_264376_266148 and (NODE_3_length_287758_cov_510.490171_149496_150536 or NODE_4_length_266613_cov_517.360375_17037_18656) and NODE_4_length_266613_cov_517.360375_11713_13764 and NODE_4_length_266613_cov_517.360375_15559_16971

carbon tetrachloride degradation II
1. Formate:NADP+ oxidoreductase (rxn00103_c0), EC 1.17.1.10
   NADP + Formate => CO2 + NADPH  (cytosol)
   Genes: NODE_2_length_567955_cov_523.335866_262694_264352 and NODE_4_length_266613_cov_517.360375_8896_11034

polyphosphate metabolism
1. polyphosphate kinase (rxn00104_c0), EC 2.7.4.1
   ATP + PPi <=> ADP + Triphosphate  (cytosol)
   Genes: NODE_2_length_567955_cov_523.335866_132675_130516
2. polyphosphate kinase (rxn09176_c0), EC 2.7.4.1
   ATP + Phosphate => ADP + PPi  (cytosol)
   Genes: NODE_2_length_567955_cov_523.335866_132675_130516

ethylene biosynthesis I (plants)
1. ATP:L-methionine S-adenosyltransferase (rxn00126_c0), EC 2.5.1.6, 2.4.2.13
   H2O + ATP + L-Methionine => H+ + Phosphate + PPi + S-Adenosyl-L-methionine  (cytosol)
   Genes: NODE_5_length_122310_cov_510.707076_101882_100662
2. ATP:L-selenomethione S-adenosyltransferase (rxn03264_c0), EC 2.5.1.6, 2.4.2.13
   H2O + ATP + Selenomethionine => H+ + Phosphate + PPi + Se-Adenosylselenomethionine  (cytosol)
   Genes: NODE_5_length_122310_cov_510.707076_101882_100662

2'-deoxymugineic acid phytosiderophore biosynthesis
1. ATP:L-methionine S-adenosyltransferase (rxn00126_c0), EC 2.5.1.6, 2.4.2.13
   H2O + ATP + L-Methionine => H+ + Phosphate + PPi + S-Adenosyl-L-methionine  (cytosol)
   Genes: NODE_5_length_122310_cov_510.707076_101882_100662
2. ATP:L-selenomethione S-adenosyltransferase (rxn03264_c0), EC 2.5.1.6, 2.4.2.13
   H2O + ATP + Selenomethionine => H+ + Phosphate + PPi + Se-Adenosylselenomethionine  (cytosol)
   Genes: NODE_5_length_122310_cov_510.707076_101882_100662

S-adenosyl-L-methionine biosynthesis
1. ATP:L-methionine S-adenosyltransferase (rxn00126_c0), EC 2.5.1.6, 2.4.2.13
   H2O + ATP + L-Methionine => H+ + Phosphate + PPi + S-Adenosyl-L-methionine  (cytosol)
   Genes: NODE_5_length_122310_cov_510.707076_101882_100662
2. ATP:L-selenomethione S-adenosyltransferase (rxn03264_c0), EC 2.5.1.6, 2.4.2.13
   H2O + ATP + Selenomethionine => H+ + Phosphate + PPi + Se-Adenosylselenomethionine  (cytosol)
   Genes: NODE_5_length_122310_cov_510.707076_101882_100662

C4 photosynthetic carbon assimilation cycle, NADP-ME type
1. oxaloacetate carboxy-lyase (pyruvate-forming) (rxn00162_c0), EC 4.1.1.112, 4.1.1.3, 7.2.4.2
   H+ + Oxaloacetate => CO2 + Pyruvate  (cytosol)
   Genes: NODE_2_length_567955_cov_523.335866_91433_93217

L-carnitine degradation III
1. oxaloacetate carboxy-lyase (pyruvate-forming) (rxn00162_c0), EC 4.1.1.112, 4.1.1.3, 7.2.4.2
   H+ + Oxaloacetate => CO2 + Pyruvate  (cytosol)
   Genes: NODE_2_length_567955_cov_523.335866_91433_93217

L-malate degradation II
1. oxaloacetate carboxy-lyase (pyruvate-forming) (rxn00162_c0), EC 4.1.1.112, 4.1.1.3, 7.2.4.2
   H+ + Oxaloacetate => CO2 + Pyruvate  (cytosol)
   Genes: NODE_2_length_567955_cov_523.335866_91433_93217

methanogenesis from acetate
1. acetyl-CoA:phosphate acetyltransferase (rxn00173_c0), EC 2.3.1.8
   Phosphate + Acetyl-CoA <=> CoA + Acetylphosphate  (cytosol)
   Genes: NODE_3_length_287758_cov_510.490171_56238_55261
2. ATP:acetate phosphotransferase (rxn00225_c0), EC 2.7.2.1
   ATP + Acetate <=> ADP + Acetylphosphate  (cytosol)
   Genes: NODE_1_length_816679_cov_539.332728_488304_487105 or NODE_3_length_287758_cov_510.490171_53931_55130

L-lysine fermentation to acetate and butanoate
1. acetyl-CoA:phosphate acetyltransferase (rxn00173_c0), EC 2.3.1.8
   Phosphate + Acetyl-CoA <=> CoA + Acetylphosphate  (cytosol)
   Genes: NODE_3_length_287758_cov_510.490171_56238_55261
2. ATP:acetate phosphotransferase (rxn00225_c0), EC 2.7.2.1
   ATP + Acetate <=> ADP + Acetylphosphate  (cytosol)
   Genes: NODE_1_length_816679_cov_539.332728_488304_487105 or NODE_3_length_287758_cov_510.490171_53931_55130

gallate degradation III (anaerobic)
1. acetyl-CoA:phosphate acetyltransferase (rxn00173_c0), EC 2.3.1.8
   Phosphate + Acetyl-CoA <=> CoA + Acetylphosphate  (cytosol)
   Genes: NODE_3_length_287758_cov_510.490171_56238_55261
2. ATP:acetate phosphotransferase (rxn00225_c0), EC 2.7.2.1
   ATP + Acetate <=> ADP + Acetylphosphate  (cytosol)
   Genes: NODE_1_length_816679_cov_539.332728_488304_487105 or NODE_3_length_287758_cov_510.490171_53931_55130

acetate and ATP formation from acetyl-CoA I
1. acetyl-CoA:phosphate acetyltransferase (rxn00173_c0), EC 2.3.1.8
   Phosphate + Acetyl-CoA <=> CoA + Acetylphosphate  (cytosol)
   Genes: NODE_3_length_287758_cov_510.490171_56238_55261
2. ATP:acetate phosphotransferase (rxn00225_c0), EC 2.7.2.1
   ATP + Acetate <=> ADP + Acetylphosphate  (cytosol)
   Genes: NODE_1_length_816679_cov_539.332728_488304_487105 or NODE_3_length_287758_cov_510.490171_53931_55130

ethanolamine utilization
1. acetyl-CoA:phosphate acetyltransferase (rxn00173_c0), EC 2.3.1.8
   Phosphate + Acetyl-CoA <=> CoA + Acetylphosphate  (cytosol)
   Genes: NODE_3_length_287758_cov_510.490171_56238_55261
2. ATP:acetate phosphotransferase (rxn00225_c0), EC 2.7.2.1
   ATP + Acetate <=> ADP + Acetylphosphate  (cytosol)
   Genes: NODE_1_length_816679_cov_539.332728_488304_487105 or NODE_3_length_287758_cov_510.490171_53931_55130

sulfoacetaldehyde degradation I
1. acetyl-CoA:phosphate acetyltransferase (rxn00173_c0), EC 2.3.1.8
   Phosphate + Acetyl-CoA <=> CoA + Acetylphosphate  (cytosol)
   Genes: NODE_3_length_287758_cov_510.490171_56238_55261
2. acetyl-phosphate:sulfite S-acetyltransferase (acyl-phosphate hydrolysing, 2-oxoethyl-forming) (rxn03923_c0), EC 2.3.3.15, 4.4.1.12
   Phosphate + Sulfoacetaldehyde => Acetylphosphate + Sulfite  (cytosol)
   Genes: NODE_3_length_287758_cov_510.490171_246096_244408

pyruvate fermentation to acetate II
1. acetyl-CoA:phosphate acetyltransferase (rxn00173_c0), EC 2.3.1.8
   Phosphate + Acetyl-CoA <=> CoA + Acetylphosphate  (cytosol)
   Genes: NODE_3_length_287758_cov_510.490171_56238_55261
2. ATP:acetate phosphotransferase (rxn00225_c0), EC 2.7.2.1
   ATP + Acetate <=> ADP + Acetylphosphate  (cytosol)
   Genes: NODE_1_length_816679_cov_539.332728_488304_487105 or NODE_3_length_287758_cov_510.490171_53931_55130

sulfolactate degradation II
1. acetyl-CoA:phosphate acetyltransferase (rxn00173_c0), EC 2.3.1.8
   Phosphate + Acetyl-CoA <=> CoA + Acetylphosphate  (cytosol)
   Genes: NODE_3_length_287758_cov_510.490171_56238_55261
2. acetyl-phosphate:sulfite S-acetyltransferase (acyl-phosphate hydrolysing, 2-oxoethyl-forming) (rxn03923_c0), EC 2.3.3.15, 4.4.1.12
   Phosphate + Sulfoacetaldehyde => Acetylphosphate + Sulfite  (cytosol)
   Genes: NODE_3_length_287758_cov_510.490171_246096_244408

L-alanine degradation II (to D-lactate)
1. L-Glutamate:NAD+ oxidoreductase (deaminating) (rxn00182_c0), EC 1.4.1.4
   H2O + NAD + L-Glutamate <=> H+ + NADH + 2-Oxoglutarate + NH3  (cytosol)
   Genes: (NODE_1_length_816679_cov_539.332728_157562_156084 or NODE_2_length_567955_cov_523.335866_262694_264352) and NODE_5_length_122310_cov_510.707076_16781_18100

L-glutamate degradation I
1. L-Glutamate:NAD+ oxidoreductase (deaminating) (rxn00182_c0), EC 1.4.1.4
   H2O + NAD + L-Glutamate <=> H+ + NADH + 2-Oxoglutarate + NH3  (cytosol)
   Genes: (NODE_1_length_816679_cov_539.332728_157562_156084 or NODE_2_length_567955_cov_523.335866_262694_264352) and NODE_5_length_122310_cov_510.707076_16781_18100

L-glutamate biosynthesis II
1. L-Glutamate:NAD+ oxidoreductase (deaminating) (rxn00182_c0), EC 1.4.1.4
   H2O + NAD + L-Glutamate <=> H+ + NADH + 2-Oxoglutarate + NH3  (cytosol)
   Genes: (NODE_1_length_816679_cov_539.332728_157562_156084 or NODE_2_length_567955_cov_523.335866_262694_264352) and NODE_5_length_122310_cov_510.707076_16781_18100
2. L-Glutamate:NADP+ oxidoreductase (deaminating) (rxn00184_c0), EC 1.4.1.4
   H2O + L-Glutamate + NADP <=> H+ + 2-Oxoglutarate + NADPH + NH3  (cytosol)
   Genes: (NODE_1_length_816679_cov_539.332728_157562_156084 or NODE_2_length_567955_cov_523.335866_262694_264352) and NODE_5_length_122310_cov_510.707076_16781_18100

L-glutamate biosynthesis III
1. L-Glutamate:NAD+ oxidoreductase (deaminating) (rxn00182_c0), EC 1.4.1.4
   H2O + NAD + L-Glutamate <=> H+ + NADH + 2-Oxoglutarate + NH3  (cytosol)
   Genes: (NODE_1_length_816679_cov_539.332728_157562_156084 or NODE_2_length_567955_cov_523.335866_262694_264352) and NODE_5_length_122310_cov_510.707076_16781_18100
2. L-Glutamate:NADP+ oxidoreductase (deaminating) (rxn00184_c0), EC 1.4.1.4
   H2O + L-Glutamate + NADP <=> H+ + 2-Oxoglutarate + NADPH + NH3  (cytosol)
   Genes: (NODE_1_length_816679_cov_539.332728_157562_156084 or NODE_2_length_567955_cov_523.335866_262694_264352) and NODE_5_length_122310_cov_510.707076_16781_18100

4-aminobutanoate degradation V
1. L-Glutamate:NAD+ oxidoreductase (deaminating) (rxn00182_c0), EC 1.4.1.4
   H2O + NAD + L-Glutamate <=> H+ + NADH + 2-Oxoglutarate + NH3  (cytosol)
   Genes: (NODE_1_length_816679_cov_539.332728_157562_156084 or NODE_2_length_567955_cov_523.335866_262694_264352) and NODE_5_length_122310_cov_510.707076_16781_18100

L-glutamate degradation X
1. L-Glutamate:NAD+ oxidoreductase (deaminating) (rxn00182_c0), EC 1.4.1.4
   H2O + NAD + L-Glutamate <=> H+ + NADH + 2-Oxoglutarate + NH3  (cytosol)
   Genes: (NODE_1_length_816679_cov_539.332728_157562_156084 or NODE_2_length_567955_cov_523.335866_262694_264352) and NODE_5_length_122310_cov_510.707076_16781_18100
2. L-Glutamate:NADP+ oxidoreductase (deaminating) (rxn00184_c0), EC 1.4.1.4
   H2O + L-Glutamate + NADP <=> H+ + 2-Oxoglutarate + NADPH + NH3  (cytosol)
   Genes: (NODE_1_length_816679_cov_539.332728_157562_156084 or NODE_2_length_567955_cov_523.335866_262694_264352) and NODE_5_length_122310_cov_510.707076_16781_18100

ethene biosynthesis IV (engineered)
1. L-Glutamate:NAD+ oxidoreductase (deaminating) (rxn00182_c0), EC 1.4.1.4
   H2O + NAD + L-Glutamate <=> H+ + NADH + 2-Oxoglutarate + NH3  (cytosol)
   Genes: (NODE_1_length_816679_cov_539.332728_157562_156084 or NODE_2_length_567955_cov_523.335866_262694_264352) and NODE_5_length_122310_cov_510.707076_16781_18100

5-oxo-L-proline metabolism
1. 5-oxo-L-proline amidohydrolase (ATP-hydrolysing) (rxn00186_c0), EC 3.5.2.9
   2 H2O + ATP + 5-Oxoproline => H+ + ADP + Phosphate + L-Glutamate  (cytosol)
   Genes: NODE_1_length_816679_cov_539.332728_281825_282577 and NODE_1_length_816679_cov_539.332728_277952_278905

L-glutamine degradation I
1. L-Glutamine amidohydrolase (rxn00189_c0), EC 6.3.5.4
   H2O + L-Glutamine => L-Glutamate + NH3  (cytosol)
   Genes: NODE_4_length_266613_cov_517.360375_201191_203005

L-asparagine biosynthesis III (tRNA-dependent)
1. L-Glutamine amidohydrolase (rxn00189_c0), EC 6.3.5.4
   H2O + L-Glutamine => L-Glutamate + NH3  (cytosol)
   Genes: NODE_4_length_266613_cov_517.360375_201191_203005
2. L-Aspartate:tRNA(Asp) ligase (AMP-forming) (rxn06936_c0), EC 6.1.1.12
   ATP + L-Aspartate + tRNA(Asp) <=> H+ + AMP + PPi + L-Aspartyl-tRNA(Asp)  (cytosol)
   Genes: NODE_1_length_816679_cov_539.332728_73023_71284

glutaminyl-tRNAgln biosynthesis via transamidation
1. L-Glutamine amidohydrolase (rxn00189_c0), EC 6.3.5.4
   H2O + L-Glutamine => L-Glutamate + NH3  (cytosol)
   Genes: NODE_4_length_266613_cov_517.360375_201191_203005
2. L-Glutamate:tRNA(Glu) ligase (AMP-forming) (rxn06937_c0), EC 6.1.1.24
   ATP + L-Glutamate + tRNA-Glu => H+ + AMP + PPi + L-Glutamyl-tRNA-Glu  (cytosol)
   Genes: NODE_1_length_816679_cov_539.332728_200656_196925 or NODE_2_length_567955_cov_523.335866_229881_228391

FeMo cofactor biosynthesis
1. acetyl-CoA:2-oxoglutarate C-acetyltransferase (thioester-hydrolysing, carboxymethyl forming) (rxn00202_c0), EC 2.3.3.14, 4.1.3.21
   H+ + CoA + Homocitrate <=> H2O + 2-Oxoglutarate + Acetyl-CoA  (cytosol)
   Genes: NODE_3_length_287758_cov_510.490171_240741_239221

oxalate degradation IV
1. oxalate:oxygen oxidoreductase (rxn00204_c0), EC 1.2.3.4
   2 H+ + O2 + Oxalate => 2 CO2 + H2O2  (cytosol)
   Genes: NODE_4_length_266613_cov_517.360375_127494_128903 and NODE_4_length_266613_cov_517.360375_8896_11034

UDP-alpha-D-glucose biosynthesis I
1. UTP:alpha-D-glucose-1-phosphate uridylyltransferase (rxn00213_c0), EC 2.7.7.64, 2.7.7.9
   Glucose-1-phosphate + UTP <=> PPi + UDP-glucose  (cytosol)
   Genes: NODE_2_length_567955_cov_523.335866_67594_68310

type I lipoteichoic acid biosynthesis (S. aureus)
1. UTP:alpha-D-glucose-1-phosphate uridylyltransferase (rxn00213_c0), EC 2.7.7.64, 2.7.7.9
   Glucose-1-phosphate + UTP <=> PPi + UDP-glucose  (cytosol)
   Genes: NODE_2_length_567955_cov_523.335866_67594_68310

heme b biosynthesis V (aerobic)
1. protoheme ferro-lyase (protoporphyrin-forming) (rxn00224_c0), EC 4.99.1.1
   Protoporphyrin + Fe2+ <=> 2 H+ + Heme  (cytosol)
   Genes: NODE_3_length_287758_cov_510.490171_138766_139749

heme b biosynthesis I (aerobic)
1. protoheme ferro-lyase (protoporphyrin-forming) (rxn00224_c0), EC 4.99.1.1
   Protoporphyrin + Fe2+ <=> 2 H+ + Heme  (cytosol)
   Genes: NODE_3_length_287758_cov_510.490171_138766_139749

heme b biosynthesis II (oxygen-independent)
1. protoheme ferro-lyase (protoporphyrin-forming) (rxn00224_c0), EC 4.99.1.1
   Protoporphyrin + Fe2+ <=> 2 H+ + Heme  (cytosol)
   Genes: NODE_3_length_287758_cov_510.490171_138766_139749

purine nucleobases degradation I (anaerobic)
1. ATP:acetate phosphotransferase (rxn00225_c0), EC 2.7.2.1
   ATP + Acetate <=> ADP + Acetylphosphate  (cytosol)
   Genes: NODE_1_length_816679_cov_539.332728_488304_487105 or NODE_3_length_287758_cov_510.490171_53931_55130
2. 5,10-Methenyltetrahydrofolate 5-hydrolase(decyclizing) (rxn01211_c0), EC 3.5.4.9
   H2O + 5-10-Methenyltetrahydrofolate <=> H+ + 10-Formyltetrahydrofolate  (cytosol)
   Genes: NODE_1_length_816679_cov_539.332728_241972_241127

glycine degradation (Stickland reaction)
1. ATP:acetate phosphotransferase (rxn00225_c0), EC 2.7.2.1
   ATP + Acetate <=> ADP + Acetylphosphate  (cytosol)
   Genes: NODE_1_length_816679_cov_539.332728_488304_487105 or NODE_3_length_287758_cov_510.490171_53931_55130

pyruvate fermentation to propanoate I
1. (S)-malate:NAD+ oxidoreductase (rxn00248_c0), EC 1.1.1.37
   NAD + L-Malate <=> H+ + NADH + Oxaloacetate  (cytosol)
   Genes: NODE_2_length_567955_cov_523.335866_443780_444694
2. (S)-2-Methyl-3-oxopropanoyl-CoA:pyruvate carboxyltransferase (rxn00678_c0), EC 2.1.3.1
   Pyruvate + D-methylmalonyl-CoA <=> Oxaloacetate + Propionyl-CoA  (cytosol)
   Genes: NODE_2_length_567955_cov_523.335866_91418_93265

glycine biosynthesis III
1. L-Alanine:glyoxylate aminotransferase (rxn00272_c0), EC 2.6.1.44
   Glyoxalate + L-Alanine => Pyruvate + Glycine  (cytosol)
   Genes: NODE_1_length_816679_cov_539.332728_704417_703284 or NODE_1_length_816679_cov_539.332728_630049_631239

L-alanine degradation I
1. alanine racemase (rxn00283_c0), EC 5.1.1.1
   L-Alanine <=> D-Alanine  (cytosol)
   Genes: NODE_1_length_816679_cov_539.332728_161820_160702

ansatrienin biosynthesis
1. alanine racemase (rxn00283_c0), EC 5.1.1.1
   L-Alanine <=> D-Alanine  (cytosol)
   Genes: NODE_1_length_816679_cov_539.332728_161820_160702

PWY-8072
1. alanine racemase (rxn00283_c0), EC 5.1.1.1
   L-Alanine <=> D-Alanine  (cytosol)
   Genes: NODE_1_length_816679_cov_539.332728_161820_160702

UDP-N-acetyl-D-galactosamine biosynthesis I
1. UDP-N-acetyl-D-glucosamine 4-epimerase (rxn00295_c0), EC 5.1.3.7
   UDP-N-acetylglucosamine <=> UDP-N-acetyl-D-galactosamine  (cytosol)
   Genes: NODE_1_length_816679_cov_539.332728_731523_730432

teichuronic acid biosynthesis (B. subtilis 168)
1. UDP-N-acetyl-D-glucosamine 4-epimerase (rxn00295_c0), EC 5.1.3.7
   UDP-N-acetylglucosamine <=> UDP-N-acetyl-D-galactosamine  (cytosol)
   Genes: NODE_1_length_816679_cov_539.332728_731523_730432

ectoine biosynthesis
1. ATP:L-aspartate 4-phosphotransferase (rxn00337_c0), EC 2.7.2.4
   ATP + L-Aspartate <=> ADP + 4-Phospho-L-aspartate  (cytosol)
   Genes: NODE_1_length_816679_cov_539.332728_132005_130818
2. L-Aspartate-4-semialdehyde:NADP+ oxidoreductase (phosphorylating) (rxn01643_c0), EC 1.2.1.11
   Phosphate + NADP + L-Aspartate4-semialdehyde <=> H+ + NADPH + 4-Phospho-L-aspartate  (cytosol)
   Genes: NODE_1_length_816679_cov_539.332728_130710_129667

3-dehydroquinate biosynthesis II (archaea)
1. ATP:L-aspartate 4-phosphotransferase (rxn00337_c0), EC 2.7.2.4
   ATP + L-Aspartate <=> ADP + 4-Phospho-L-aspartate  (cytosol)
   Genes: NODE_1_length_816679_cov_539.332728_132005_130818
2. L-Aspartate-4-semialdehyde:NADP+ oxidoreductase (phosphorylating) (rxn01643_c0), EC 1.2.1.11
   Phosphate + NADP + L-Aspartate4-semialdehyde <=> H+ + NADPH + 4-Phospho-L-aspartate  (cytosol)
   Genes: NODE_1_length_816679_cov_539.332728_130710_129667